One subsystem of Model Exported from COBRA Toolbox (ZenglerLab/Thauera), a genome-scale metabolic model of an organism or community that the file does not name: 3 reactions.

1. PHB synthetasa
   (R)-3-Hydroxybutyryl-CoA + Growing PHB granule -> Coenzyme A + PHB granule  (unknownCompartment1)

Boundary reactions, unknownCompartment1, both ways: Growing PHB granule.

Boundary reactions, unknownCompartment1, leaves the system: PHB granule.

Subsystem: PHB Metabolism